Mannose type O-glycan biosynthesis - Mycobacterium tuberculosis H37Ra
KEGG pathway mra00515
Organism: Mycobacterium tuberculosis H37Ra (Prokaryotes > Bacteria > Actinomycetota > Mycobacterium)
Projected from a reference pathway through KEGG orthologs, so not all of it need apply to this organism.
Class: Metabolism > Glycan biosynthesis and metabolism

Reactions
  Dolichyl phosphate D-mannose + [Protein]-L-serine => (Man)1 (Ser/Thr)1. Dolichyl phosphate D-mannose + [Protein]-L-serine <=> Dolichyl phosphate + G13027 (R07620, EC 2.4.1.109). Catalysed by dolichyl-phosphate-mannose-protein mannosyltransferase: MRA_1011.
